N-Oxide Electron Transfer (SMP0462693)

Organism: Shigella sonnei Ss046
Category: Metabolite Pathway / Metabolic
Propagated by homology from SMP0001903

Summary
The pathway can start in various spots. First step in this case starts with NADH interacting with a menaquinone oxidoreductase resulting in the release of a NADH and a hydrogen Ion, at the same time in the inner membrane a menaquinone interacts with 2 electrons and 2 hydrogen ions thus releasing a menaquinol. This allows for 4 hydrogen ions to be transferred from the cytosol to the periplasmic space. The menaquinol then interacts with a trimethylamine N-oxide reductase resulting in the release of 2 hydrogen ion and 2 electrons. At the same time trimethylamine N-oxide and 3 hydrogen ions interact with the enzyme trimethylamine N-oxide reductase resulting in the release of a trimethylamine and a water molecule, this reaction happening in the periplasmic space. The second set of reactions starts with a hydrogen interacting with a menaquinone oxidoreductase resulting in the release of two electrons being released into the inner membrane which then react with with 2 hydrogen ion and a menaquinone to produce a menaquinol. This menaquinol then reacts with a trimethylamine N-oxide reductase following the same steps as mentioned before. The third set of reactions starts with with formate interacting with a formate dehydrogenase-O resulting in a release of carbon dioxide and a hydrogen ion, this releases 2 electrons that interact with a menaquinone and two hydrogen ions. This releases a menaquinol which then reacts with a trimethylamine N-oxide reductase following the same steps as mentioned before